One subsystem of EMBL GEMs Selenomonas bovis DSM 23594, a genome-scale metabolic model of Selenomonas bovis DSM 23594: 4 reactions and 4 genes.
The model file names no subsystems; reactions are grouped by the subsystem or pathway that their identifiers have in BiGG, VMH, KEGG or MetaCyc, so a group may be only a fragment of its pathway.

1. DCMP deaminase, EC 3.5.4.12
   DCMP + H+ + H2O <-> DUMP + Ammonium  (cytosol)
   Genes: WP_019542578.1

2. Pyrimidine-nucleoside phosphorylase (cytosine), EC 2.4.2.2
   Cytosine + Alpha-D-Ribose 1-phosphate -> Cytidine + Phosphate  (cytosol)
   Genes: WP_019543016.1

3. ITP:cytidine 5'-phosphotransferase, EC 2.7.1.48
   Cytidine + ITP -> CMP + H+ + IDP  (cytosol)
   Genes: WP_019543044.1

4. Uridine kinase (ITP:Uridine), EC 2.7.1.48
   ITP + Uridine -> H+ + IDP + UMP  (cytosol)
   Genes: WP_019542090.1 or WP_019543044.1

Subsystem: Pyrimidine metabolism